Path2Models BMID000000140824: Cysteine and methionine metabolism
Organism: Bacillus thuringiensis (strain Al Hakam)
46 reactions and 51 genes.
The model assigns no subsystems; reactions are grouped by the KEGG pathway of their KEGG reaction, so a group may be only a fragment of its pathway. Arrows are two-way because the pipeline did not curate directions.

reaction | equation | compartment | EC | gene rule | PMID
ATP:L-aspartate 4-phosphotransferase | ATP + L-aspartate(1-) ⇌ 4-phosphonato-L-aspartic acid(2-) + ADP | intracellular | 2.7.2.4 | BALH_1589 or BALH_3428 | -
L-Aspartate-4-semialdehyde:NADP+ oxidoreductase (phosphorylating) | H(+) + 4-phosphonato-L-aspartic acid(2-) + NADPH ⇌ L-aspartate 4-semialdehyde + NADP(+) + phosphate | intracellular | 1.2.1.11 | BALH_2166 or BALH_3429 | -
L-Homoserine:NAD+ oxidoreductase | H(+) + NADH(2-) + L-aspartate 4-semialdehyde ⇌ L-homoserine zwitterion + NAD(+) | intracellular | 1.1.1.3 | BALH_1741 or BALH_2348 or BALH_4905 | -
L-homoserine:NADP+ oxidoreductase | H(+) + L-aspartate 4-semialdehyde + NADPH ⇌ L-homoserine zwitterion + NADP(+) | intracellular | 1.1.1.3 | BALH_1741 or BALH_2348 or BALH_4905 | -
Acetyl-CoA:L-homoserine O-acetyltransferase | CoA + O-acetyl-L-homoserine zwitterion ⇌ acetyl-CoA(4-) + L-homoserine zwitterion | intracellular | 2.3.1.31 | BALH_4306 | -
acetyl-CoA:L-serine O-acetyltransferase | CoA + O-acetyl-L-serine zwitterion ⇌ acetyl-CoA(4-) + L-serine | intracellular | 2.3.1.30 | BALH_0088 | -
L-Serine hydro-lyase | 2-aminoacrylic acid + H2O ⇌ L-serine | intracellular | 4.3.1.17 | BALH_2933 or BALH_2934 or BALH_3753 or BALH_3754 | -
Succinyl-CoA:L-homoserine O-succinyltransferase | CoA + O-succinyl-L-homoserinate(1-) ⇌ L-homoserine zwitterion + succinyl-CoA(5-) | intracellular | 2.3.1.46 | BALH_4906 | -
3-Mercaptolactate:NAD+ oxidoreductase | H(+) + NADH(2-) + 3-mercaptopyruvate ⇌ NAD(+) + 3-Mercaptolactate | intracellular | 1.1.1.27 | BALH_1702 or BALH_4435 or BALH_4532 | -
5-Methylthio-5-deoxy-D-ribose-1-phosphate ketol-isomerase | S-methyl-5-thio-alpha-D-ribose 1-phosphate(2-) ⇌ S-methyl-5-thio-D-ribulose 1-phosphate(2-) | intracellular | 5.3.1.23 | BALH_0338 or BALH_3649 | -
S-methyl-5-thio-D-ribulose-1-phosphate hydro-lyase | H2O + 5-(methylsulfanyl)-2,3-dioxopentyl phosphate(2-) ⇌ S-methyl-5-thio-D-ribulose 1-phosphate(2-) | intracellular | 4.2.1.109 | BALH_3655 | -
ATP:S5-methyl-5-thio-D-ribose 1-phosphotransferase | H(+) + S-methyl-5-thio-alpha-D-ribose 1-phosphate(2-) + ADP ⇌ ATP + 5-S-methyl-5-thio-alpha-D-ribofuranose | intracellular | 2.7.1.100 | BALH_0337 or BALH_3650 | -
Methylthioadenosine methylthioribohydrolase | adenine + 5-S-methyl-5-thio-alpha-D-ribofuranose ⇌ 5'-S-methyl-5'-thioadenosine + H2O | intracellular | 3.2.2.16, 3.2.2.9 | BALH_2305 or BALH_2571 or BALH_2989 or BALH_3959 | -
S-adenosylmethioninamine:putrescine 3-aminopropyltransferase | H(+) + spermidine(3+) + 5'-S-methyl-5'-thioadenosine ⇌ putrescine + S-adenosylmethioninaminium | intracellular | 2.5.1.16 | BALH_4705 or BALH_4867 | -
S-adenosyl-L-methionine carboxy-lyase [(5-deoxy-5-adenosyl)(3-aminopropyl)methylsulfonium-forming] | H(+) + S-adenosyl-L-methionine ⇌ CO(2) + S-adenosylmethioninaminium | intracellular | 4.1.1.50 | BALH_4165 or BALH_4706 | -
S-adenosylmethioninamine:spermidine 3-aminopropyltransferase | H(+) + 5'-S-methyl-5'-thioadenosine + spermine(4+) ⇌ spermidine(3+) + S-adenosylmethioninaminium | intracellular | 2.5.1.16, 2.5.1.22 | BALH_4705 or BALH_4867 | -
L-cystathionine L-homocysteine-lyase (deaminating; pyruvate-forming) | H2O + L-cystathionine dizwitterion ⇌ homocysteine zwitterion + NH4(+) + pyruvate | intracellular | 4.4.1.8 | BALH_3853 or BALH_3957 or BALH_4447 | -
5-Methyltetrahydrofolate:L-homocysteine S-methyltransferase | L-methionine zwitterion + (6S)-5,6,7,8-tetrahydrofolate ⇌ homocysteine zwitterion + 5-methyltetrahydrofolate(2-) | intracellular | 2.1.1.13, 2.1.1.14 | BALH_3850 or BALH_3622 or BALH_3851 | -
5-Methyltetrahydropteroyltri-L-glutamate:L-homocysteine S-methyltransferase | homocysteine zwitterion + 5-methyltetrahydropteroyltri-L-glutamate(4-) ⇌ tetrahydropteroyltri-L-glutamate(4-) + L-methionine zwitterion | intracellular | 2.1.1.14 | BALH_3622 or BALH_3850 or BALH_3851 | -
R07396 | 4-methylthio-2-oxobutanoate + L-glutamate ⇌ 2-oxoglutarate + L-methionine zwitterion | intracellular | 2.6.1.2, 2.6.1.42, 2.6.1.5, 2.6.1.57, 2.6.1.6, 2.6.1.73 | BALH_3652 | -
L-cysteate:2-oxoglutarate aminotransferase | 2-oxoglutarate + L-cysteate(1-) ⇌ 3-sulfonatopyruvate(2-) + L-glutamate | intracellular | 2.6.1.1 | BALH_1397 | -
3-sulfino-L-alanine:2-oxoglutarate aminotransferase | 2-oxoglutarate + 3-sulfino-L-alanine ⇌ 3-sulfinyl-pyruvate + L-glutamate | intracellular | 2.6.1.-, 2.6.1.1 | BALH_1397 | -
L-Cysteine:2-oxoglutarate aminotransferase | 2-oxoglutarate + L-cysteine zwitterion ⇌ 3-mercaptopyruvate + L-glutamate | intracellular | 2.6.1.1, 2.6.1.3 | BALH_1397 | -
3-Mercaptopyruvate:cyanide sulfurtransferase | pyruvate + trioxidosulfanidosulfate(1-) ⇌ 3-mercaptopyruvate + HSO(3)(-) | intracellular | 2.8.1.2 | BALH_1424 | -
L-cysteine:2-oxoglutarate aminotransferase | 2-oxoglutarate + L-cysteine zwitterion ⇌ 3-mercaptopyruvate + glutamate(1-) | intracellular | 2.6.1.1 | BALH_1397 | -
O-acetyl-L-homoserine acetate-lyase (L-homocysteine forming) | H(+) + thioredoxin + trioxidosulfanidosulfate(1-) + O-acetyl-L-homoserine zwitterion ⇌ homocysteine zwitterion + thioredoxin disulfide + acetate + HSO(3)(-) | intracellular | 2.5.1.49 | BALH_3852 or BALH_4907 | -
O3-acetyl-L-serine:hydrogen-sulfide 2-amino-2-carboxyethyltransferase | acetate + L-cysteine zwitterion ⇌ O-acetyl-L-serine zwitterion + hydrogen sulfide | intracellular | 2.5.1.47, 2.5.1.49, 2.5.1.65, 4.2.99.8 | BALH_0066 or BALH_1608 or BALH_3958 | -
O4-succinyl-L-homoserine:hydrogen sulfide S-(3-amino-3-carboxypropyl)transferase | O-succinyl-L-homoserinate(1-) + hydrogen sulfide ⇌ homocysteine zwitterion + succinate(2-) | intracellular | 2.5.1.-, 2.5.1.48, 4.2.99.9 | BALH_3852 | -
S-Adenosyl-L-methionine:L-homocysteine S-methyltransferase | H(+) + S-adenosyl-L-homocysteine + L-methionine zwitterion ⇌ homocysteine zwitterion + S-adenosyl-L-methionine | intracellular | 2.1.1.-, 2.1.1.10 | BALH_3851 or BALH_3622 or BALH_3850 | -
ATP:L-methionine S-adenosyltransferase | H2O + ATP + L-methionine zwitterion ⇌ diphosphate(3-) + S-adenosyl-L-methionine + phosphate | intracellular | 2.5.1.6 | BALH_4340 | -
S-(5-deoxy-D-ribos-5-yl)-L-homocysteine homocysteine-lyase [(4S)-4,5-dihydroxypentan-2,3-dione-forming] | homocysteine zwitterion + (S)-4,5-dihydroxypentane-2,3-dione ⇌ S-(5-deoxy-D-ribos-5-yl)-L-homocysteine zwitterion | intracellular | 4.4.1.21 | BALH_4361 | -
S-Adenosyl-L-homocysteine homocysteinylribohydrolase | adenine + S-(5-deoxy-D-ribos-5-yl)-L-homocysteine zwitterion ⇌ S-adenosyl-L-homocysteine + H2O | intracellular | 3.2.2.9 | BALH_2305 or BALH_2571 or BALH_2989 or BALH_3959 | -
O-acetyl-L-homoserine:hydrogen sulfide S-(3-amino-3-carboxypropyl)transferase | O-acetyl-L-homoserine zwitterion + hydrogen sulfide ⇌ homocysteine zwitterion + acetate | intracellular | 2.5.1.49, 4.2.99.10, 4.2.99.8 | BALH_4907 or BALH_3852 | -
O-Acetyl-L-homoserine succinate-lyase (adding cysteine) | H(+) + acetate + L-cystathionine dizwitterion ⇌ L-cysteine zwitterion + O-acetyl-L-homoserine zwitterion | intracellular | 2.5.1.48, 2.5.1.49, 4.2.99.9 | BALH_3852 | -
L-Cysteine hydrogen-sulfide-lyase (deaminating; pyruvate-forming) | H2O + L-cysteine zwitterion ⇌ H(+) + NH4(+) + pyruvate + hydrogen sulfide | intracellular | 4.1.99.1, 4.4.1.1, 4.4.1.8 | BALH_3853 or BALH_3957 or BALH_4447 | -
D-cysteine sulfide-lyase (deaminating; pyruvate-forming) | H2O + D-cysteine zwitterion ⇌ H(+) + NH4(+) + pyruvate + hydrogen sulfide | intracellular | 4.4.1.15 | BALH_2878 | -
L-methionine methanethiol-lyase (deaminating;2-oxobutanoate-forming) | H2O + L-methionine zwitterion ⇌ NH4(+) + 2-oxobutanoate + methanethiol | intracellular | 4.4.1.11 | BALH_4232 | -
O-Succinyl-L-homoserine succinate-lyase (deaminating; 2-oxobutanoate-forming) | H(+) + H2O + O-succinyl-L-homoserinate(1-) ⇌ 2 H(+) + NH4(+) + 2-oxobutanoate + succinate(2-) | intracellular | 2.5.1.48, 4.2.99.9 | BALH_3852 | -
L-Cystine L-Cysteine-lyase (deaminating) | H2O + L-cystine zwitterion ⇌ NH4(+) + pyruvate + 3-disulfanyl-L-alanine zwitterion | intracellular | 4.4.1.1, 4.4.1.8 | BALH_3853 or BALH_3957 or BALH_4447 | -
L-Methionine:oxygen oxidoreductase (deaminating) | H2O + dioxygen + L-methionine zwitterion ⇌ NH4(+) + hydrogen peroxide + 4-methylthio-2-oxobutanoate | intracellular | 1.4.3.2 | BALH_3652 | -
1,2-dihydroxy-5-(methylthio)pent-1-en-3-one:oxygen oxidoreductase (formate-forming) | H(+) + 4-methylthio-2-oxobutanoate + formate ⇌ dioxygen + 1,2-dihydroxy-3-keto-5-methylthiopentene | intracellular | 1.13.11.54 | BALH_3656 | -
2-hydroxy-5-(methylthio)-3-oxopent-1-enyl phosphate phosphohydrolase | H2O + 5-(methylsulfanyl)-2,3-dioxopentyl phosphate(2-) ⇌ H(+) + 1,2-dihydroxy-3-keto-5-methylthiopentene + phosphate | intracellular | 3.1.3.77, 3.1.3.87 | BALH_3654 | -
1,2-dihydroxy-5-(methylthio)pent-1-en-3-one:oxygen oxidoreductase (formate- and CO-forming) | H(+) + dioxygen + 1,2-dihydroxy-3-keto-5-methylthiopentene ⇌ H(+) + 3-(methylthio)propionate + carbon monoxide(1+) + formate | intracellular | 1.13.11.53 | BALH_3656 | -
O-Succinyl-L-homoserine succinate-lyase (adding cysteine) | H(+) + succinate(2-) + L-cystathionine dizwitterion ⇌ L-cysteine zwitterion + O-succinyl-L-homoserinate(1-) | intracellular | 2.5.1.48, 4.2.99.9 | BALH_3852 | -
Trimethylaminoacetate:L-homosysteine S-methyltransferase | homocysteine zwitterion + betaine ⇌ N,N-dimethylglycine zwitterion + L-methionine zwitterion | intracellular | 2.1.1.5 | BALH_3622 or BALH_3850 or BALH_3851 | -
2,3-diketo-5-methylthiopentyl-1-phosphate keto---enol-isomerase | 5-(methylsulfanyl)-2,3-dioxopentyl phosphate(2-) ⇌ 5-(methylsulfanyl)-2,3-dioxopentyl phosphate(2-) | intracellular | 3.1.3.77, 5.3.2.-, 5.3.2.5 | BALH_3653 | -